One subsystem of EMBL GEMs Fusobacterium necrophorum subsp funduliforme ATCC 51357, a genome-scale metabolic model of Fusobacterium necrophorum subsp funduliforme ATCC 51357: 7 reactions and 7 genes.
The model file names no subsystems; reactions are grouped by the subsystem or pathway that their identifiers have in BiGG, VMH, KEGG or MetaCyc, so a group may be only a fragment of its pathway.

1. Alanine racemase, EC 5.1.1.1
   L-Alanine <=> D-Alanine  (cytosol)
   Genes: WP_005957300.1 or WP_005958187.1

2. L-alanine transaminase, EC 2.6.1.2
   2-Oxoglutarate + L-Alanine <=> L-Glutamate + Pyruvate  (cytosol)
   Genes: WP_005959574.1 or WP_005959640.1

3. Aspartate transaminase, EC 2.6.1.1
   2-Oxoglutarate + L-Aspartate <=> L-Glutamate + Oxaloacetate  (cytosol)
   Genes: WP_005959574.1

4. L-asparaginase, EC 3.5.1.38
   L-Asparagine + H2O => L-Aspartate + Ammonium  (periplasm)
   Genes: WP_005959618.1

5. L-asparaginase, EC 3.5.1.38
   L-Asparagine + H2O => L-Aspartate + Ammonium  (cytosol)
   Genes: WP_005959618.1

6. Asparagine synthetase, EC 6.3.1.1
   L-Aspartate + ATP + Ammonium => AMP + L-Asparagine + H+ + Diphosphate  (cytosol)
   Genes: WP_005959307.1

7. L-aspartase, EC 4.3.1.1
   L-Aspartate => Fumarate + Ammonium  (cytosol)
   Genes: WP_005959557.1

Subsystem: Alanine and Aspartate Metabolism